Fatty acid biosynthesis in Saccharomyces cerevisiae S288C
Subsystem of Model Exported from COBRA Toolbox (hongzhonglu/yeast_GEM_multi_omics_analysis), a genome-scale metabolic model of Saccharomyces cerevisiae S288C. It holds 18 reactions and 12 genes.

reaction | equation | compartment | EC | gene rule | PMID
acetyl-CoA carboxylase, reaction | acetyl-CoA + ATP + bicarbonate → ADP + H+ + malonyl-CoA + phosphate | cytoplasm | - | BPL1 [YDL141W] and ACC1 [YNR016C] | -
fatty-acyl-CoA synthase (n-C16:0CoA) | acetyl-CoA + 21 H+ + 7 malonyl-CoA + 14 NADPH → 7 carbon dioxide + 7 coenzyme A + 7 H2O + 14 NADP(+) + palmitoyl-CoA | cytoplasm | - | FAS1 [YKL182W] and FAS2 [YPL231W] | -
fatty-acyl-CoA synthase (n-C18:0CoA) | acetyl-CoA + 24 H+ + 8 malonyl-CoA + 16 NADPH → 8 carbon dioxide + 8 coenzyme A + 8 H2O + 16 NADP(+) + stearoyl-CoA | cytoplasm | - | FAS1 [YKL182W] and FAS2 [YPL231W] | -
3-hydroxyacyl-thioester dehydratase (trans-but-2-enoyl-ACP) | 3-hydroxybutanoyl-ACP ⇌ H2O + trans-but-2-enoyl-ACP | cytoplasm | - | HTD2 [YHR067W] | -
3-hydroxyacyl-thioester dehydratase (trans-hex-2-enoyl-ACP) | 3-hydroxyhexanoyl-ACP ⇌ H2O + trans-hex-2-enoyl-ACP | cytoplasm | - | HTD2 [YHR067W] | -
3-hydroxyacyl-thioester dehydratase (trans-oct-2-enoyl-ACP) | 3-hydroxyoctanoyl-ACP ⇌ H2O + trans-oct-2-enoyl-ACP | cytoplasm | - | HTD2 [YHR067W] | -
fatty-acid--CoA ligase (hexadecenoate), ER membrane | coenzyme A + ATP + palmitoleate ⇌ palmitoleoyl-CoA(4-) + AMP + diphosphate | cytoplasm | - | FAA4 [YMR246W] or FAA1 [YOR317W] | -
fatty-acid--CoA ligase (octadecenoate), ER membrane | coenzyme A + ATP + oleate ⇌ oleoyl-CoA + AMP + diphosphate | cytoplasm | - | FAA4 [YMR246W] or FAA1 [YOR317W] | -
fatty-acid--CoA ligase (arachidate), cell envelope | ATP + coenzyme A + arachidate ⇌ AMP + diphosphate + icosanoyl-CoA | cytoplasm | - | FAA3 [YIL009W] | -
fatty-acid--CoA ligase (behenate), cell envelope | ATP + coenzyme A + behenate ⇌ AMP + diphosphate + docosanoyl-CoA | cytoplasm | - | FAA3 [YIL009W] | -
fatty-acid--CoA ligase (lignoceric acid), cell envelope | ATP + coenzyme A + lignoceric acid ⇌ AMP + diphosphate + tetracosanoyl-CoA | cytoplasm | - | FAA3 [YIL009W] | -
fatty-acid--CoA ligase (cerotic acid), cell envelope | ATP + coenzyme A + cerotic acid ⇌ AMP + diphosphate + hexacosanoyl-CoA | cytoplasm | - | FAA3 [YIL009W] | -
long-chain-fatty-acid---CoA ligase | ATP + coenzyme A + (9Z,12Z)-octadecadienoate → AMP + diphosphate + trans-2,cis-9-octadecadienoyl-CoA | cytoplasm | - | FAA1 [YOR317W] or FAA2 [YER015W] or FAA4 [YMR246W] or FAA3 [YIL009W] | -
acetyl-CoA ACP transacylase | acetyl-CoA + ACP1 ⇌ acetyl-ACP + coenzyme A | cytoplasm | - | ACP1 [YKL192C] | -
B-ketoacyl-ACP synthase (acetoacetyl-ACP) | acetyl-ACP + carboxyacetyl-ACP + H+ → carbon dioxide + ACP1 + acetoacetyl-ACP | cytoplasm | - | CEM1 [YER061C] and ACP1 [YKL192C] | -
malonyl-CoA-ACP transacylase | malonyl-CoA + ACP1 ⇌ carboxyacetyl-ACP + coenzyme A | cytoplasm | - | ACP1 [YKL192C] and MCT1 [YOR221C] | -
B-ketoacyl-ACP synthase (3-oxo-hexanoyl-ACP) | carboxyacetyl-ACP + H+ + butanoyl-ACP → carbon dioxide + ACP1 + 3-oxo-hexanoyl-ACP | cytoplasm | - | CEM1 [YER061C] and ACP1 [YKL192C] | -
B-ketoacyl-ACP synthase (3-oxo-octanoyl-ACP) | carboxyacetyl-ACP + H+ + hexanoyl-ACP → carbon dioxide + ACP1 + 3-oxo-octanoyl-ACP | cytoplasm | - | CEM1 [YER061C] and ACP1 [YKL192C] | -

Genes: ACP1, BPL1, ACC1, MCT1, FAS1, FAS2, CEM1, HTD2, FAA4, FAA1, FAA3, FAA2